Taurine and hypotaurine metabolism - Brucella sp. 09RB8471
KEGG pathway brj00430
Organism: Brucella sp. 09RB8471 (Prokaryotes > Bacteria > Alphaproteobacteria > Brucella)
Genes are placed on KEGG's reference pathway by orthology. The organism may not use every step.
Class: Metabolism > Metabolism of other amino acids

Reactions
* Acetyl phosphate <=> Acetate. ATP + Acetate <=> ADP + Acetyl phosphate (R00315, EC 2.7.2.1). Catalysed by acetate kinase: BKD03_02710.
* L-Cysteate => Taurine. L-Cysteate <=> Taurine + CO2 (R01682, EC 4.1.1.15). Catalysed by glutamate decarboxylase: BKD03_02495.
* L-Glutamate => 2-Oxoglutarate. L-Glutamate + NAD+ + H2O <=> 2-Oxoglutarate + Ammonia + NADH + H+ (R00243, EC 1.4.1.2). Catalysed by glutamate dehydrogenase: BKD03_12760.
* 3-Sulfino-L-alanine => Hypotaurine. 3-Sulfino-L-alanine <=> Hypotaurine + CO2 (R02466, EC 4.1.1.15). Catalysed by glutamate decarboxylase: BKD03_02495.
